SRR9220645.asm1 (Gibbons-Lab/2021_microbiome_course_data): Citric Acid Cycle
Organism: an organism or community that the file does not name
9 reactions and 9 genes.
The model file names no subsystems; reactions are grouped by the subsystem or pathway that their identifiers have in BiGG, VMH, KEGG or MetaCyc, so a group may be only a fragment of its pathway.

- Citrate → Acetate + Oxaloacetate in the cytosol. Citrate lyase (EC 4.1.3.6), encoded by (k141_44_28 and k141_44_29) or (k141_44_28 and k141_44_29 and k141_44_30).
- L-Malate + NAD+ ⇌ H+ + NADH + Oxaloacetate in the cytosol. Malate dehydrogenase (EC 1.1.1.299, 1.1.1.37), encoded by k141_180_24.
- FADH2 + Fumarate → FAD + Succinate in the cytosol. FRD (EC 1.3.5.1), encoded by k141_117_16.
- Fumarate + Menaquinol 8 → Menaquinone 8 + Succinate in the cytosol. Fumarate reductase, encoded by k141_117_16.
- 2-Demethylmenaquinol 8 + Fumarate → 2-Demethylmenaquinone 8 + Succinate in the cytosol. Fumarate reductase (EC 1.3.99.1), encoded by k141_117_16.
- Isocitrate + NADP+ ⇌ 2-Oxoglutarate + CO2 + NADPH in the cytosol. Isocitrate dehydrogenase (NADP) (EC 1.1.1.42), no gene assigned.
- 2-Oxoglutarate + CoA + NAD+ → CO2 + NADH + Succinyl-CoA in the cytosol. 2-Oxogluterate dehydrogenase (EC 1.2.1.52, 1.2.4.2, 1.8.1.4, 2.3.1.61), encoded by k141_144_53 or k141_144_54 or (k141_127_16 and k141_144_53) or (k141_144_53 and k141_144_54).
- 2-Oxoglutarate + H+ → CO2 + Succinic semialdehyde in the cytosol. 2 oxoglutarate decarboxylase (EC 4.1.1.71), encoded by k141_15_8.
- FADH2 + Fumarate → FAD + Succinate in the cytosol. Succinate dehydrogenase (EC 1.3.5.1), encoded by k141_117_16.

Genes: k141_144_53, k141_144_54, k141_127_16, k141_44_28, k141_44_29, k141_44_30, k141_117_16, k141_180_24, k141_15_8